One subsystem of KBase model GCF_000178975.2, a genome-scale metabolic model of Granulicella tundricola MP5ACTX9: 3 reactions and 4 genes.
The model file names no subsystems; reactions are grouped by the subsystem or pathway that their identifiers have in BiGG, VMH, KEGG or MetaCyc, so a group may be only a fragment of its pathway.

reaction | equation | compartment | EC | gene rule | PMID
L-lysine carboxy-lyase (cadaverine-forming) | L-Lysine + H+ => CO2 + Cadaverine | cytosol | 4.1.1.18 | ACIX9_RS15210 | -
6-Amino-2-oxohexanoate cyclation | 2-Oxo-6-aminocaproate => H2O + H+ + delta1-Piperideine-2-carboxylate | cytosol | - | - | -
Butanoyl-CoA:(acceptor) 2,3-oxidoreductase | NADH + H+ + Crotonyl-CoA => NAD + Butyryl-CoA | cytosol | 1.3.1.44, 1.3.8.1 | ACIX9_RS10685 and ACIX9_RS02500 and ACIX9_RS12295 | -

Genes: ACIX9_RS15210, ACIX9_RS10685, ACIX9_RS02500, ACIX9_RS12295

Subsystem: Lysine degradation